AGORA2 Lactobacillus reuteri DSM 20016: Biotin metabolism
Organism: Lactobacillus reuteri DSM 20016
3 reactions and 6 genes.
Reactions are grouped by the subsystem they have in other AGORA2 strains.

1. Biotin-amide amidohydrolase
   Biotin amide + H2O <-> Biotin + Ammonium  (cytoplasm)
   Genes: FC53_RS02260 or WP_003667451.1 or FC53_RS04975

2. biotin-carboxyl-carrier-protein:carbon-dioxide ligase (ADP-forming)
   Holocarboxylase (biotin covalent bound to Lys residue of apoC) + ATP + Bicarbonate -> ADP + Carboxybiotin-carboxyl-carrier protein + H+ + phosphate  (cytoplasm)
   Genes: (FC53_RS08315 and unknown gene and FC53_RS08305 and unknown gene) or WP_003669715.1

3. Biotinidase (Biotin), EC 3.5.1.12
   Biocytin + H2O -> Biotin + L-lysine  (cytoplasm)
   Genes: FC53_RS02260 or FC53_RS04975 or WP_003667451.1

Genes: FC53_RS02260, WP_003667451.1, FC53_RS04975, FC53_RS08315, FC53_RS08305, WP_003669715.1